O-glycan degradation in Bacteroides thetaiotaomicron dnLKV9
Subsystem of AGORA2 Bacteroides thetaiotaomicron dnLKV9, a genome-scale metabolic model of Bacteroides thetaiotaomicron dnLKV9, version 2.01. It holds 16 reactions and 15 genes.

1. Beta-galactosidase, mucin-type O-glycans, extracellular, periplasmatic (GALASE_OGLYCAN1epp)
   F1alpha + H2O -> Core 6 + D-Galactose  (periplasm)

2. N-acetylglucosaminidase, mucin-type O-glycans, extracellular, periplasmatic (GLCNACASE_OGLYCAN1epp)
   Core 6 + H2O -> Tn antigen + N-acetyl-D-glucosamine  (periplasm)

3. N-acetylgalactosaminidase, mucin-type O-glycans, extracellular, periplasmatic (GALNACASE_OGLYCAN1epp)
   Tn antigen + H2O -> protein-linked serine or threonine residue (O-glycosylation site) + N-acetyl-D-galactosamine  (periplasm)

4. Beta-galactosidase, mucin-type O-glycans, extracellular, periplasmatic (GALASE_OGLYCAN3epp)
   Core 8 + H2O -> Tn antigen + D-Galactose  (periplasm)

5. N-acetylgalactosaminidase, mucin-type O-glycans, extracellular, periplasmatic (GALNACASE_OGLYCAN2epp)
   Core 5 + H2O -> Tn antigen + N-acetyl-D-galactosamine  (periplasm)

6. N-acetylgalactosaminidase, mucin-type O-glycans, extracellular, periplasmatic (GALNACASE_OGLYCAN3epp)
   Core 7 + H2O -> Tn antigen + N-acetyl-D-galactosamine  (periplasm)

7. N-acetylglucosaminidase, mucin-type O-glycans, extracellular, periplasmatic (GLCNACASE_OGLYCAN2epp)
   GlcNAc-alpha-1,4-Core 2 + H2O -> N-acetyl-D-glucosamine + Core 2  (periplasm)

8. N-acetylglucosaminidase, mucin-type O-glycans, extracellular, periplasmatic (GLCNACASE_OGLYCAN3epp)
   Core 2 + H2O -> T antigen (core 1) + N-acetyl-D-glucosamine  (periplasm)

9. Beta-galactosidase, mucin-type O-glycans, extracellular, periplasmatic (GALASE_OGLYCAN2epp)
   T antigen (core 1) + H2O -> Tn antigen + D-Galactose  (periplasm)

10. N-acetylglucosaminidase, mucin-type O-glycans, extracellular, periplasmatic (GLCNACASE_OGLYCAN4epp)
   GlcNAc-alpha-1,4-Core 1 + H2O -> T antigen (core 1) + N-acetyl-D-glucosamine  (periplasm)

11. N-acetylglucosaminidase, mucin-type O-glycans, extracellular, periplasmatic (GLCNACASE_OGLYCAN5epp)
   Core 4 + H2O -> N-acetyl-D-glucosamine + Core 3  (periplasm)

12. N-acetylglucosaminidase, mucin-type O-glycans, extracellular, periplasmatic (GLCNACASE_OGLYCAN6epp)
   Core 3 + H2O -> Tn antigen + N-acetyl-D-glucosamine  (periplasm)

13. Sialidase, Cytosol (Neu2) (NEU23)
   GT1b + H2O -> N-acetylneuraminate + GD1b  (cytosol)
   Genes: C799_RS05745 or C799_RS22490 or C799_RS22500 or WP_016266941.1 or WP_032813700.1 or WP_016268134.1 or C799_RS07755 or WP_016268940.1 or C799_RS13635 or C799_RS07145 or WP_016269674.1 or FE838_RS06030 or C799_RS05675 or C799_RS15710 or WP_016269048.1
   MetaNetX MNXR85310

14. Sialidase, mucin-type O-glycans, extracellular, periplasmatic (SIAASE_OGLYCAN1epp)
   H2O + sialyl-Tn antigen -> Tn antigen + N-acetylneuraminate  (periplasm)

15. Sialidase, mucin-type O-glycans, extracellular, periplasmatic (SIAASE_OGLYCAN2epp)
   disialyl-T antigen + H2O -> N-acetylneuraminate + sialyl-T antigen  (periplasm)

16. Sialidase, mucin-type O-glycans, extracellular, periplasmatic (SIAASE_OGLYCAN3epp)
   H2O + sialyl-T antigen -> T antigen (core 1) + N-acetylneuraminate  (periplasm)